AGORA2 Acinetobacter baumannii OIFC065: Purine synthesis
Organism: Acinetobacter baumannii OIFC065
12 reactions and 11 genes.

reaction | equation | compartment | EC | gene rule | PMID
ADSL1r: adenylsuccinate lyase | N6-(1,2-Dicarboxyethyl)-AMP ⇌ AMP + Fumarate | cytosol | 4.3.2.2 | ACIN5065_RS14245 | -
ADSL2r: adenylosuccinate lyase | (S)-2-[5-Amino-1-(5-phospho-D-ribosyl)imidazole-4-carboxamido]succinate ⇌ 5-Amino-1-(5-Phospho-D-ribosyl)imidazole-4-carboxamide + Fumarate | cytosol | 4.3.2.2 | ACIN5065_RS14245 | -
AICART: Phosphoribosylaminoimidazolecarboxamide Formyltransferase | 10-Formyltetrahydrofolate + 5-Amino-1-(5-Phospho-D-ribosyl)imidazole-4-carboxamide ⇌ 5-Formamido-1-(5-phospho-D-ribosyl)imidazole-4-carboxamide + 5,6,7,8-Tetrahydrofolate | cytosol | 2.1.2.3 | 903932.3.3232_12.peg | -
IMPC: IMP Cyclohydrolase | Water + IMP ⇌ 5-Formamido-1-(5-phospho-D-ribosyl)imidazole-4-carboxamide | cytosol | 2.1.2.3, 3.5.4.10 | 903932.3.3232_12.peg | -
GLUPRT: Glutamine Phosphoribosyldiphosphate Amidotransferase | L-glutamine + Water + 5-Phospho-alpha-D-ribose 1-diphosphate → L-glutamate + Diphosphate + 5-Phospho-beta-D-ribosylamine | cytosol | 2.4.2.14 | 903932.3.1690.peg | -
PRAGS: phosphoribosylglycinamide synthetase | ATP + Glycine + 5-Phospho-beta-D-ribosylamine → ADP + N1-(5-Phospho-D-ribosyl)glycinamide + proton + hydrogenphosphate | cytosol | 6.3.4.13 | 903932.3.3231.peg | -
GARFTi: phosphoribosylglycinamide formyltransferase, irreversible | 10-Formyltetrahydrofolate + N1-(5-Phospho-D-ribosyl)glycinamide → N2-Formyl-N1-(5-phospho-D-ribosyl)glycinamide + proton + 5,6,7,8-Tetrahydrofolate | cytosol | 2.1.2.2 | 903932.3.3760_4.peg or 903932.3.423_3.peg | -
PRFGS: Phosphoribosylformylglycinamidine Synthase | ATP + N2-Formyl-N1-(5-phospho-D-ribosyl)glycinamide + L-glutamine + Water → ADP + 2-(Formamido)-N1-(5-phospho-D-ribosyl)acetamidine + L-glutamate + proton + hydrogenphosphate | cytosol | 6.3.5.3 | 903932.3.401_5_6.peg or 903932.3.401_5_6.peg | -
PRAIS: phosphoribosylaminoimidazole synthase | ATP + 2-(Formamido)-N1-(5-phospho-D-ribosyl)acetamidine → ADP + 5-amino-1-(5-phospho-D-ribosyl)imidazole + 2 proton + hydrogenphosphate | cytosol | 6.3.3.1 | 903932.3.422_8.peg | -
AIRC4: Phosphoribosylaminoimidazole carboxylase | 5-amino-1-(5-phospho-D-ribosyl)imidazole + ATP + Bicarbonate → 5-amino-1-(5-phospho-D-ribosyl)imidazole-4-carboxylate + ADP + proton + hydrogenphosphate | cytosol | 4.1.1.21 | 903932.3.37_9.peg | -
PRASCSi: phosphoribosylaminoimidazolesuccinocarboxamide synthase | 5-amino-1-(5-phospho-D-ribosyl)imidazole-4-carboxylate + L-aspartate + ATP → (S)-2-[5-Amino-1-(5-phospho-D-ribosyl)imidazole-4-carboxamido]succinate + ADP + proton + hydrogenphosphate | cytosol | 6.3.2.6 | 903932.3.656_10.peg | -
GART: GAR transformylase-T | ATP + Formate + N1-(5-Phospho-D-ribosyl)glycinamide → ADP + N2-Formyl-N1-(5-phospho-D-ribosyl)glycinamide + proton + hydrogenphosphate | cytosol | 2.1.2.- | ACIN5065_RS23185 | -